Lactobacillus reuteri strain 114h (Tjmoutinho/Lactobacillus): Fatty acid elongation
Organism: Limosilactobacillus reuteri
13 reactions and 2 genes.
The model file names no subsystems; reactions are grouped by the subsystem or pathway that their identifiers have in BiGG, VMH, KEGG or MetaCyc, so a group may be only a fragment of its pathway.

- NAD + (S)-3-Hydroxyhexadecanoyl-CoA <-> NADH + H+ + 3-Oxopalmitoyl-CoA in the cytosol. (S)-3-Hydroxyhexadecanoyl-CoA:NAD+ oxidoreductase (EC 1.1.1.211, 1.1.1.35), encoded by 1598_._325_._peg_._592 or 1598_._325_._peg_._592.
- Acetyl-CoA + Myristoyl-CoA <-> CoA + 3-Oxopalmitoyl-CoA in the cytosol. myristoyl-CoA:acetylCoA C-myristoyltransferase (EC 2.3.1.155, 2.3.1.16), encoded by 1598_._325_._peg_._547.
- Acetyl-CoA + Hexanoyl-CoA <-> CoA + 3-Oxooctanoyl-CoA in the cytosol. Hexanoyl-CoA:acetyl-CoA C-acyltransferase (EC 2.3.1.16), encoded by 1598_._325_._peg_._547.
- NAD + (S)-Hydroxyoctanoyl-CoA <-> NADH + H+ + 3-Oxooctanoyl-CoA in the cytosol. (S)-Hydroxyoctanoyl-CoA:NAD+ oxidoreductase (EC 1.1.1.211, 1.1.1.35), encoded by 1598_._325_._peg_._592 or 1598_._325_._peg_._592.
- NAD + (S)-3-Hydroxytetradecanoyl-CoA <-> NADH + H+ + 3-Oxotetradecanoyl-CoA in the cytosol. (S)-3-Hydroxytetradecanoyl-CoA:NAD+ oxidoreductase (EC 1.1.1.211, 1.1.1.35), encoded by 1598_._325_._peg_._592 or 1598_._325_._peg_._592.
- Acetyl-CoA + Lauroyl-CoA <-> CoA + 3-Oxotetradecanoyl-CoA in the cytosol. Lauroyl-CoA:acetyl-CoA C-acyltransferase (EC 2.3.1.16), encoded by 1598_._325_._peg_._547.
- NAD + (S)-Hydroxydecanoyl-CoA <-> NADH + H+ + 3-Oxodecanoyl-CoA in the cytosol. (S)-Hydroxydecanoyl-CoA:NAD+ oxidoreductase (EC 1.1.1.211, 1.1.1.35), encoded by 1598_._325_._peg_._592 or 1598_._325_._peg_._592.
- Acetyl-CoA + Octanoyl-CoA <-> CoA + 3-Oxodecanoyl-CoA in the cytosol. Octanoyl-CoA:acetyl-CoA C-acyltransferase (EC 2.3.1.16), encoded by 1598_._325_._peg_._547.
- Acetyl-CoA + Decanoyl-CoA <-> CoA + 3-Oxododecanoyl-CoA in the cytosol. Decanoyl-CoA:acetyl-CoA C-acyltransferase (EC 2.3.1.16), encoded by 1598_._325_._peg_._547.
- NAD + (S)-3-Hydroxydodecanoyl-CoA <-> NADH + H+ + 3-Oxododecanoyl-CoA in the cytosol. (S)-3-Hydroxydodecanoyl-CoA:NAD+ oxidoreductase (EC 1.1.1.211, 1.1.1.35), encoded by 1598_._325_._peg_._592 or 1598_._325_._peg_._592.
- NAD + (S)-3-Hydroxyacyl-CoA <-> NADH + H+ + 3-Oxoacyl-CoA in the cytosol. (3S)-3-Hydroxyacyl-CoA:NAD+ oxidoreductase (EC 1.1.1.-, 1.1.1.211, 1.1.1.35), encoded by 1598_._325_._peg_._592.
- NAD + (S)-Hydroxyhexanoyl-CoA <-> NADH + H+ + 3-Oxohexanoyl-CoA in the cytosol. (S)-Hydroxyhexanoyl-CoA:NAD+ oxidoreductase (EC 1.1.1.211, 1.1.1.35), encoded by 1598_._325_._peg_._592 or 1598_._325_._peg_._592.
- Acetyl-CoA + Butyryl-CoA <-> CoA + 3-Oxohexanoyl-CoA in the cytosol. butanoyl-CoA:acetyl-CoA C-butanoyltransferase (EC 2.3.1.16, 2.3.1.9), encoded by 1598_._325_._peg_._547 or 1598_._325_._peg_._547.